AGORA 1.03 Bacteroides fragilis NCTC 9343: Urea cycle
Organism: Bacteroides fragilis NCTC 9343
6 reactions and 3 genes.

1. N-acetylglutamate synthase (ACGS), EC 2.3.1.1
   Acetyl-CoA + L-glutamate(1-) -> N-acetyl-L-glutamate(2-) + Coenzyme A + proton  (cytosol)
   Genes: 272559.17.peg.473

2. Acetylornithine deacetylase, reversible (ACODAr)
   N(2)-acetyl-L-ornithine + Water <-> acetate + Ornithine  (cytosol)
   Genes: 6666666.58860.peg.318

3. Ornithine Decarboxylase (ORNDC), EC 4.1.1.17
   proton + Ornithine -> carbon dioxide + Putrescine  (cytosol)

4. Spermidine Synthase (SPMS), EC 2.5.1.16
   S-Adenosylmethioninamine + Putrescine -> 5-Methylthioadenosine + proton + Spermidine  (cytosol)

5. N-acetyl-g-glutamyl-phosphate reductase (AGPR), EC 1.2.1.38
   2-acetamido-5-oxopentanoate + Nicotinamide adenine dinucleotide phosphate + hydrogenphosphate <-> N-acetyl-L-gamma-glutamyl phosphate(3-) + proton + Nicotinamide adenine dinucleotide phosphate - reduced  (cytosol)
   Genes: 6666666.58860.peg.483

6. L-Glutamate 5-Semialdehyde Dehydratase (Spontaneous) (G5SADs)
   L-Glutamate 5-semialdehyde -> 1-Pyrroline-5-carboxylate + Water + proton  (cytosol)